Transport in an organism or community that the file does not name (part 11 of 35)
Subsystem of ME_matrix_GlcAer_WT (opencobra/cobratoolbox), a genome-scale metabolic model of an organism or community that the file does not name. It holds 11948 reactions.
The model file names no subsystems; reactions are grouped by the subsystem or pathway that their identifiers have in BiGG, VMH, KEGG or MetaCyc, so a group may be only a fragment of its pathway.

3994. b2797_fold_spon
   b2797 [mitochondrion] -> SdaB_mono

3995. b2799_maturation1
   Def_mono + b2799 [aa] <-> b2799_def_cplx

3996. b2799_maturation2
   b2799_def_cplx + 2 H2O -> Def_mono_inact + b2799 [mitochondrion] + for + met-L

3997. b2799_fold_spon
   b2799 [mitochondrion] -> FucO_mono

3998. b2800_maturation1
   Def_mono + Map_mono + b2800 [aa] <-> b2800_def_map_cplx

3999. b2800_maturation2
   b2800_def_map_cplx + 2 H2O -> Def_mono_inact + Map_mono_inact + b2800 [mitochondrion] + for + met-L

4000. b2800_fold_spon
   b2800 [mitochondrion] -> FucA_mono

4001. b2801_maturation1
   Def_mono + Map_mono + b2801 [aa] <-> b2801_def_map_cplx

4002. b2801_maturation2
   b2801_def_map_cplx + 2 H2O -> Def_mono_inact + Map_mono_inact + b2801 [mitochondrion] + for + met-L

4003. b2801_fold_spon
   b2801 [mitochondrion] -> FucP_mono

4004. FucP_export[p]
   FucP_mono -> FucP_mono [compartment p]

4005. FUCtpp_FucP[p]_A
   fuc-L [compartment p] + H+ [compartment p] + FucP_mono [compartment p] -> FucP_fuc-L[p]_cplx

4006. FUCtpp_FucP[p]_E
   H+ + fuc-L + FucP_mono [compartment p] -> FucP_fuc-L_cplx_R

4007. DM_FucP_mono[p]
   FucP_mono [compartment p] + DM_FucP_mono[p]_ProtM_min_slack + 100000 DM_FucP_mono[p]_ProtM_max_slack ->

4008. b2802_maturation1
   Def_mono + b2802 [aa] <-> b2802_def_cplx

4009. b2802_maturation2
   b2802_def_cplx + H2O -> Def_mono_inact + b2802 [mitochondrion] + for

4010. b2802_fold_spon
   b2802 [mitochondrion] -> FucI_mono

4011. b2803_maturation1
   Def_mono + b2803 [aa] <-> b2803_def_cplx

4012. b2803_maturation2
   b2803_def_cplx + 3 H2O -> Def_mono_inact + b2803 [mitochondrion] + for + glu-L + val-L

4013. b2803_fold_spon
   b2803 [mitochondrion] -> FucK_mono

4014. GLUt2rpp_GltP[p]_E
   glu-L + H+ + GltP_mono [compartment p] -> GltP_glu-L_cplx_R

4015. b2804_maturation1
   Def_mono + Map_mono + b2804 [aa] <-> b2804_def_map_cplx

4016. b2804_maturation2
   b2804_def_map_cplx + 2 H2O -> Def_mono_inact + Map_mono_inact + b2804 [mitochondrion] + for + met-L

4017. b2804_fold_spon
   b2804 [mitochondrion] -> FucU_mono

4018. b2805_maturation1
   Def_mono + Map_mono + b2805 [aa] <-> b2805_def_map_cplx

4019. b2805_maturation2
   b2805_def_map_cplx + 2 H2O -> Def_mono_inact + Map_mono_inact + b2805 [mitochondrion] + for + met-L

4020. b2805_fold_GroEL/ES_1
   GroEL.(7)ADP.cisGroES + 7 ATP C10H12N5O13P3 + b2805 [mitochondrion] + transGroES_hepta -> 7 ADP C10H12N5O10P2 + b2805_m_GroEL.(7)ATP.transGroES + cisGroES_hepta

4021. b2810_maturation1
   Def_mono + b2810 [aa] <-> b2810_def_cplx

4022. b2810_maturation2
   b2810_def_cplx + H2O -> Def_mono_inact + b2810 [mitochondrion] + for

4023. b2810_fold_spon
   b2810 [mitochondrion] -> CsdA_mono

4024. b2811_maturation1
   Def_mono + Map_mono + b2811 [aa] <-> b2811_def_map_cplx

4025. b2811_maturation2
   b2811_def_map_cplx + 2 H2O -> Def_mono_inact + Map_mono_inact + b2811 [mitochondrion] + for + met-L

4026. b2811_fold_spon
   b2811 [mitochondrion] -> YgdK_mono

4027. b2813_fold_spon
   b2813 [mitochondrion] -> MltA_mono

4028. MltA_export[p]
   MltA_mono -> MltA_mono [compartment p]

4029. MLTGY1pp_MltA[p]_A
   Two linked disacharide tetrapeptide murein units (uncrosslinked, middle of chain) [compartment p] + MltA_mono [compartment p] -> MltA_murein4p4p[p]_cplx

4030. MLTGY2pp_MltA[p]_A
   Two linked disacharide tetrapeptide and tripeptide murein units (uncrosslinked, middle of chain) [compartment p] + MltA_mono [compartment p] -> MltA_murein4p3p[p]_cplx

4031. MLTGY3pp_MltA[p]_A
   Two linked disacharide tripeptide murein units (uncrosslinked, middle of chain) [compartment p] + MltA_mono [compartment p] -> MltA_murein3p3p[p]_cplx

4032. MLTGY4pp_MltA[p]_A
   murein4px4p4p [compartment p] + MltA_mono [compartment p] -> MltA_murein4px4p4p[p]_cplx

4033. DM_MltA_mono[p]
   MltA_mono [compartment p] + DM_MltA_mono[p]_ProtM_min_slack + 100000 DM_MltA_mono[p]_ProtM_max_slack ->

4034. b2813_maturation1
   Def_mono + Map_mono + b2813 [aa] <-> b2813_def_map_cplx

4035. b2817_fold_spon
   b2817 [mitochondrion] -> AmiC_mono

4036. AmiC_export[p]
   AmiC_mono -> AmiC_mono [compartment p]

4037. AGM4PApp_AmiC[p]_A
   N-Acetyl-D-glucosamine(anhydrous)N-Acetylmuramyl-tetrapeptide [compartment p] + H2O [compartment p] + AmiC_mono [compartment p] -> AmiC_anhgm4p[p]_cplx

4038. AGM3PApp_AmiC[p]_A
   N-Acetyl-D-glucosamine(anhydrous)N-Acetylmuramyl-tripeptide [compartment p] + H2O [compartment p] + AmiC_mono [compartment p] -> AmiC_anhgm3p[p]_cplx

4039. DM_AmiC_mono[p]
   AmiC_mono [compartment p] + DM_AmiC_mono[p]_ProtM_min_slack + 100000 DM_AmiC_mono[p]_ProtM_max_slack ->

4040. b2817_maturation1
   Def_mono + Map_mono + b2817 [aa] <-> b2817_def_map_cplx

4041. b2818_maturation1
   Def_mono + Map_mono + b2818 [aa] <-> b2818_def_map_cplx

4042. b2818_maturation2
   b2818_def_map_cplx + 2 H2O -> Def_mono_inact + Map_mono_inact + b2818 [mitochondrion] + for + met-L

4043. b2818_fold_spon
   b2818 [mitochondrion] -> ArgA_mono

4044. b2827_maturation1
   Def_mono + b2827 [aa] <-> b2827_def_cplx

4045. b2827_maturation2
   b2827_def_cplx + H2O -> Def_mono_inact + b2827 [mitochondrion] + for

4046. b2827_fold_spon
   b2827 [mitochondrion] -> ThyA_mono

4047. b2828_maturation1
   Def_mono + Map_mono + b2828 [aa] <-> b2828_def_map_cplx

4048. b2828_maturation2
   b2828_def_map_cplx + 2 H2O -> Def_mono_inact + Map_mono_inact + b2828 [mitochondrion] + for + met-L

4049. b2828_fold_spon
   b2828 [mitochondrion] -> Lgt_mono

4050. b2835_maturation1
   Def_mono + Map_mono + b2835 [aa] <-> b2835_def_map_cplx

4051. b2835_maturation2
   b2835_def_map_cplx + 2 H2O -> Def_mono_inact + Map_mono_inact + b2835 [mitochondrion] + for + met-L

4052. b2835_fold_spon
   b2835 [mitochondrion] -> YgeD_mono

4053. YgeD_export[p]
   YgeD_mono -> YgeD_mono [compartment p]

4054. 2AGPA120tipp_YgeD[p]_A
   2-dodecanoyl-sn-glycerol 3-phosphate [compartment p] + YgeD_mono [compartment p] -> YgeD_2ddecg3p[p]_cplx

4055. 2AGPA140tipp_YgeD[p]_A
   2-tetradecanoyl-sn-glycerol 3-phosphate [compartment p] + YgeD_mono [compartment p] -> YgeD_2tdecg3p[p]_cplx

4056. 2AGPA141tipp_YgeD[p]_A
   2-tetradec-7-enoyl-sn-glycerol 3-phosphate [compartment p] + YgeD_mono [compartment p] -> YgeD_2tdec7eg3p[p]_cplx

4057. 2AGPA160tipp_YgeD[p]_A
   2-hexadecanoyl-sn-glycerol 3-phosphate [compartment p] + YgeD_mono [compartment p] -> YgeD_2hdecg3p[p]_cplx

4058. 2AGPA161tipp_YgeD[p]_A
   2-hexadec-9-enoyl-sn-glycerol 3-phosphate [compartment p] + YgeD_mono [compartment p] -> YgeD_2hdec9eg3p[p]_cplx

4059. 2AGPA180tipp_YgeD[p]_A
   2-octadecanoyl-sn-glycerol 3-phosphate [compartment p] + YgeD_mono [compartment p] -> YgeD_2odecg3p[p]_cplx

4060. 2AGPA181tipp_YgeD[p]_A
   2-octadec-11-enoyl-sn-glycerol 3-phosphate [compartment p] + YgeD_mono [compartment p] -> YgeD_2odec11eg3p[p]_cplx

4061. 2AGPE120tipp_YgeD[p]_A
   2-Acyl-sn-glycero-3-phosphoethanolamine (n-C12:0) [compartment p] + YgeD_mono [compartment p] -> YgeD_2agpe120[p]_cplx

4062. 2AGPE140tipp_YgeD[p]_A
   2-Acyl-sn-glycero-3-phosphoethanolamine (n-C14:0) [compartment p] + YgeD_mono [compartment p] -> YgeD_2agpe140[p]_cplx

4063. 2AGPE141tipp_YgeD[p]_A
   2-Acyl-sn-glycero-3-phosphoethanolamine (n-C14:1) [compartment p] + YgeD_mono [compartment p] -> YgeD_2agpe141[p]_cplx

4064. 2AGPE160tipp_YgeD[p]_A
   2-Acyl-sn-glycero-3-phosphoethanolamine (n-C16:0) [compartment p] + YgeD_mono [compartment p] -> YgeD_2agpe160[p]_cplx

4065. 2AGPE161tipp_YgeD[p]_A
   2-Acyl-sn-glycero-3-phosphoethanolamine (n-C16:1) [compartment p] + YgeD_mono [compartment p] -> YgeD_2agpe161[p]_cplx

4066. 2AGPE180tipp_YgeD[p]_A
   2-Acyl-sn-glycero-3-phosphoethanolamine (n-C18:0) [compartment p] + YgeD_mono [compartment p] -> YgeD_2agpe180[p]_cplx

4067. 2AGPE181tipp_YgeD[p]_A
   2-Acyl-sn-glycero-3-phosphoethanolamine (n-C18:1) [compartment p] + YgeD_mono [compartment p] -> YgeD_2agpe181[p]_cplx

4068. 2AGPG120tipp_YgeD[p]_A
   2-Acyl-sn-glycero-3-phosphoglycerol (n-C12:0) [compartment p] + YgeD_mono [compartment p] -> YgeD_2agpg120[p]_cplx

4069. 2AGPG140tipp_YgeD[p]_A
   2-Acyl-sn-glycero-3-phosphoglycerol (n-C14:0) [compartment p] + YgeD_mono [compartment p] -> YgeD_2agpg140[p]_cplx

4070. 2AGPG141tipp_YgeD[p]_A
   2-Acyl-sn-glycero-3-phosphoglycerol (n-C14:1) [compartment p] + YgeD_mono [compartment p] -> YgeD_2agpg141[p]_cplx

4071. 2AGPG160tipp_YgeD[p]_A
   2-Acyl-sn-glycero-3-phosphoglycerol (n-C16:0) [compartment p] + YgeD_mono [compartment p] -> YgeD_2agpg160[p]_cplx

4072. 2AGPG161tipp_YgeD[p]_A
   2-Acyl-sn-glycero-3-phosphoglycerol (n-C16:1) [compartment p] + YgeD_mono [compartment p] -> YgeD_2agpg161[p]_cplx

4073. 2AGPG180tipp_YgeD[p]_A
   2-Acyl-sn-glycero-3-phosphoglycerol (n-C18:0) [compartment p] + YgeD_mono [compartment p] -> YgeD_2agpg180[p]_cplx

4074. 2AGPG181tipp_YgeD[p]_A
   2-Acyl-sn-glycero-3-phosphoglycerol (n-C18:1) [compartment p] + YgeD_mono [compartment p] -> YgeD_2agpg181[p]_cplx

4075. DM_YgeD_mono[p]
   YgeD_mono [compartment p] + DM_YgeD_mono[p]_ProtM_min_slack + 100000 DM_YgeD_mono[p]_ProtM_max_slack ->

4076. b2836_maturation1
   Def_mono + Map_mono + b2836 [aa] <-> b2836_def_map_cplx

4077. b2836_maturation2
   b2836_def_map_cplx + 2 H2O -> Def_mono_inact + Map_mono_inact + b2836 [mitochondrion] + for + met-L

4078. b2836_fold_spon
   b2836 [mitochondrion] -> Aas_mono

4079. b2838_maturation1
   Def_mono + Map_mono + b2838 [aa] <-> b2838_def_map_cplx

4080. b2838_maturation2
   b2838_def_map_cplx + 2 H2O -> Def_mono_inact + Map_mono_inact + b2838 [mitochondrion] + for + met-L

4081. b2838_fold_spon
   b2838 [mitochondrion] -> LysA_mono

4082. b2841_maturation1
   Def_mono + Map_mono + b2841 [aa] <-> b2841_def_map_cplx

4083. b2841_maturation2
   b2841_def_map_cplx + 2 H2O -> Def_mono_inact + Map_mono_inact + b2841 [mitochondrion] + for + met-L

4084. b2841_fold_spon
   b2841 [mitochondrion] -> AraE_mono

4085. AraE_export[p]
   AraE_mono -> AraE_mono [compartment p]

4086. ARBt2rpp_AraE[p]_A
   arab-L [compartment p] + H+ [compartment p] + AraE_mono [compartment p] -> AraE_arab-L[p]_cplx

4087. ARBt2rpp_AraE[p]_E
   H+ + arab-L + AraE_mono [compartment p] -> AraE_arab-L_cplx_R

4088. DM_AraE_mono[p]
   AraE_mono [compartment p] + DM_AraE_mono[p]_ProtM_min_slack + 100000 DM_AraE_mono[p]_ProtM_max_slack ->

4089. b2866_maturation1
   Def_mono + Map_mono + b2866 [aa] <-> b2866_def_map_cplx

4090. b2866_maturation2
   b2866_def_map_cplx + 2 H2O -> Def_mono_inact + Map_mono_inact + b2866 [mitochondrion] + for + met-L

4091. b2866_fold_spon
   b2866 [mitochondrion] -> XdhA_mono

4092. b2867_maturation1
   Def_mono + Map_mono + b2867 [aa] <-> b2867_def_map_cplx

4093. b2867_maturation2
   b2867_def_map_cplx + 2 H2O -> Def_mono_inact + Map_mono_inact + b2867 [mitochondrion] + for + met-L

4094. b2867_fold_spon
   b2867 [mitochondrion] -> XdhB_mono

4095. b2868_maturation1
   Def_mono + Map_mono + b2868 [aa] <-> b2868_def_map_cplx

4096. b2868_maturation2
   b2868_def_map_cplx + 2 H2O -> Def_mono_inact + Map_mono_inact + b2868 [mitochondrion] + for + met-L

4097. b2868_fold_spon
   b2868 [mitochondrion] -> XdhC_mono

4098. b2871_maturation1
   Def_mono + Map_mono + b2871 [aa] <-> b2871_def_map_cplx

4099. b2871_maturation2
   b2871_def_map_cplx + 2 H2O -> Def_mono_inact + Map_mono_inact + b2871 [mitochondrion] + for + met-L

4100. b2871_fold_spon
   b2871 [mitochondrion] -> YgeX_mono

4101. b2874_maturation1
   Def_mono + Map_mono + b2874 [aa] <-> b2874_def_map_cplx

4102. b2874_maturation2
   b2874_def_map_cplx + 2 H2O -> Def_mono_inact + Map_mono_inact + b2874 [mitochondrion] + for + met-L

4103. b2874_fold_spon
   b2874 [mitochondrion] -> YqeA_mono

4104. b2882_maturation1
   Def_mono + Map_mono + b2882 [aa] <-> b2882_def_map_cplx

4105. b2882_maturation2
   b2882_def_map_cplx + 2 H2O -> Def_mono_inact + Map_mono_inact + b2882 [mitochondrion] + for + met-L

4106. b2882_fold_spon
   b2882 [mitochondrion] -> YgfO_mono

4107. b2883_maturation1
   Def_mono + Map_mono + b2883 [aa] <-> b2883_def_map_cplx

4108. b2883_maturation2
   b2883_def_map_cplx + 2 H2O -> Def_mono_inact + Map_mono_inact + b2883 [mitochondrion] + for + met-L

4109. b2883_fold_spon
   b2883 [mitochondrion] -> GuaD_mono

4110. b2889_maturation1
   Def_mono + Map_mono + b2889 [aa] <-> b2889_def_map_cplx

4111. b2889_maturation2
   b2889_def_map_cplx + 2 H2O -> Def_mono_inact + Map_mono_inact + b2889 [mitochondrion] + for + met-L

4112. b2889_fold_spon
   b2889 [mitochondrion] -> Idi_mono

4113. b2890_maturation1
   Def_mono + Map_mono + b2890 [aa] <-> b2890_def_map_cplx

4114. b2890_maturation2
   b2890_def_map_cplx + 2 H2O -> Def_mono_inact + Map_mono_inact + b2890 [mitochondrion] + for + met-L

4115. b2890_fold_spon
   b2890 [mitochondrion] -> LysS_mono

4116. b2891_maturation1
   Def_mono + b2891 [aa] <-> b2891_def_cplx

4117. b2891_maturation2
   b2891_def_cplx + H2O -> Def_mono_inact + b2891 [mitochondrion] + for

4118. b2891_fold_spon
   b2891 [mitochondrion] -> PrfB_mono

4119. b2892_maturation1
   Def_mono + Map_mono + b2892 [aa] <-> b2892_def_map_cplx

4120. b2892_maturation2
   b2892_def_map_cplx + 2 H2O -> Def_mono_inact + Map_mono_inact + b2892 [mitochondrion] + for + met-L

4121. b2892_fold_spon
   b2892 [mitochondrion] -> RecJ_mono

4122. b2893_fold_spon
   b2893 [mitochondrion] -> DsbC_mono

4123. DsbC_export[p]
   DsbC_mono -> DsbC_mono [compartment p]

4124. DSBCGT_DsbC[p]_A
   Protein disulfide isomerase II (oxidized) [compartment p] + 2 Reduced glutathione [compartment p] + DsbC_mono [compartment p] -> DsbC_dsbcox[p]_cplx

4125. DM_DsbC_mono[p]
   DsbC_mono [compartment p] + DM_DsbC_mono[p]_ProtM_min_slack + 100000 DM_DsbC_mono[p]_ProtM_max_slack ->

4126. b2893_maturation1
   Def_mono + Map_mono + b2893 [aa] <-> b2893_def_map_cplx

4127. b2895_maturation1
   Def_mono + Map_mono + b2895 [aa] <-> b2895_def_map_cplx

4128. b2895_maturation2
   b2895_def_map_cplx + 2 H2O -> Def_mono_inact + Map_mono_inact + b2895 [mitochondrion] + for + met-L

4129. b2895_fold_spon
   b2895 [mitochondrion] -> FldB_mono

4130. b2901_maturation1
   Def_mono + Map_mono + b2901 [aa] <-> b2901_def_map_cplx

4131. b2901_maturation2
   b2901_def_map_cplx + 2 H2O -> Def_mono_inact + Map_mono_inact + b2901 [mitochondrion] + for + met-L

4132. b2901_fold_spon
   b2901 [mitochondrion] -> BglA_mono

4133. b2903_maturation1
   Def_mono + Map_mono + b2903 [aa] <-> b2903_def_map_cplx

4134. b2903_maturation2
   b2903_def_map_cplx + 2 H2O -> Def_mono_inact + Map_mono_inact + b2903 [mitochondrion] + for + met-L

4135. b2903_fold_spon
   b2903 [mitochondrion] -> GcvP_mono

4136. b2904_maturation1
   Def_mono + Map_mono + b2904 [aa] <-> b2904_def_map_cplx

4137. b2904_maturation2
   b2904_def_map_cplx + 2 H2O -> Def_mono_inact + Map_mono_inact + b2904 [mitochondrion] + for + met-L

4138. b2904_fold_spon
   b2904 [mitochondrion] -> GcvH_mono

4139. b2905_maturation1
   Def_mono + Map_mono + b2905 [aa] <-> b2905_def_map_cplx

4140. b2905_maturation2
   b2905_def_map_cplx + 2 H2O -> Def_mono_inact + Map_mono_inact + b2905 [mitochondrion] + for + met-L

4141. b2905_fold_spon
   b2905 [mitochondrion] -> GcvT_mono

4142. b2906_maturation1
   Def_mono + Map_mono + b2906 [aa] <-> b2906_def_map_cplx

4143. b2906_maturation2
   b2906_def_map_cplx + 2 H2O -> Def_mono_inact + Map_mono_inact + b2906 [mitochondrion] + for + met-L

4144. b2906_fold_spon
   b2906 [mitochondrion] -> VisC_mono

4145. b2907_maturation1
   Def_mono + Map_mono + b2907 [aa] <-> b2907_def_map_cplx

4146. b2907_maturation2
   b2907_def_map_cplx + 2 H2O -> Def_mono_inact + Map_mono_inact + b2907 [mitochondrion] + for + met-L

4147. b2907_fold_spon
   b2907 [mitochondrion] -> UbiH_mono

4148. b2908_maturation1
   Def_mono + Map_mono + b2908 [aa] <-> b2908_def_map_cplx

4149. b2908_maturation2
   b2908_def_map_cplx + 2 H2O -> Def_mono_inact + Map_mono_inact + b2908 [mitochondrion] + for + met-L

4150. b2908_fold_spon
   b2908 [mitochondrion] -> PepP_mono

4151. b2909_maturation1
   Def_mono + Map_mono + b2909 [aa] <-> b2909_def_map_cplx

4152. b2909_maturation2
   b2909_def_map_cplx + 2 H2O -> Def_mono_inact + Map_mono_inact + b2909 [mitochondrion] + for + met-L

4153. b2909_fold_spon
   b2909 [mitochondrion] -> YgfB_mono

4154. b2913_maturation1
   Def_mono + Map_mono + b2913 [aa] <-> b2913_def_map_cplx

4155. b2913_maturation2
   b2913_def_map_cplx + 2 H2O -> Def_mono_inact + Map_mono_inact + b2913 [mitochondrion] + for + met-L

4156. b2913_fold_GroEL/ES_1
   GroEL.(7)ADP.cisGroES + 7 ATP C10H12N5O13P3 + b2913 [mitochondrion] + transGroES_hepta -> 7 ADP C10H12N5O10P2 + b2913_m_GroEL.(7)ATP.transGroES + cisGroES_hepta

4157. b2913_fold_KJE_1
   DnaJ_dim + DnaK_mono.ATP + b2913 [mitochondrion] <-> b2913_m_DnaKJ_complex

4158. b2913_fold_spon
   b2913 [mitochondrion] -> SerA_mono

4159. b2914_maturation1
   Def_mono + b2914 [aa] <-> b2914_def_cplx

4160. b2914_maturation2
   b2914_def_cplx + H2O -> Def_mono_inact + b2914 [mitochondrion] + for

4161. b2914_fold_spon
   b2914 [mitochondrion] -> RpiA_mono

4162. b2917_maturation1
   Def_mono + Map_mono + b2917 [aa] <-> b2917_def_map_cplx

4163. b2917_maturation2
   b2917_def_map_cplx + 2 H2O -> Def_mono_inact + Map_mono_inact + b2917 [mitochondrion] + for + met-L

4164. b2917_fold_spon
   b2917 [mitochondrion] -> YliK_mono

4165. b2918_maturation1
   Def_mono + Map_mono + b2918 [aa] <-> b2918_def_map_cplx

4166. b2918_maturation2
   b2918_def_map_cplx + 2 H2O -> Def_mono_inact + Map_mono_inact + b2918 [mitochondrion] + for + met-L

4167. b2918_fold_spon
   b2918 [mitochondrion] -> ArgK_mono

4168. b2919_maturation1
   Def_mono + Map_mono + b2919 [aa] <-> b2919_def_map_cplx

4169. b2919_maturation2
   b2919_def_map_cplx + 2 H2O -> Def_mono_inact + Map_mono_inact + b2919 [mitochondrion] + for + met-L

4170. b2919_fold_spon
   b2919 [mitochondrion] -> YgfG_mono

4171. b2920_maturation1
   Def_mono + Map_mono + b2920 [aa] <-> b2920_def_map_cplx

4172. b2920_maturation2
   b2920_def_map_cplx + 2 H2O -> Def_mono_inact + Map_mono_inact + b2920 [mitochondrion] + for + met-L

4173. b2920_fold_spon
   b2920 [mitochondrion] -> YgfH_mono

4174. b2923_maturation1
   Def_mono + Map_mono + b2923 [aa] <-> b2923_def_map_cplx

4175. b2923_maturation2
   b2923_def_map_cplx + 2 H2O -> Def_mono_inact + Map_mono_inact + b2923 [mitochondrion] + for + met-L

4176. b2923_fold_spon
   b2923 [mitochondrion] -> ArgO_mono

4177. b2925_maturation1
   Def_mono + b2925 [aa] <-> b2925_def_cplx

4178. b2925_maturation2
   b2925_def_cplx + 3 H2O -> Def_mono_inact + b2925 [mitochondrion] + for + met-L + ser-L

4179. b2925_fold_GroEL/ES_1
   GroEL.(7)ADP.cisGroES + 7 ATP C10H12N5O13P3 + b2925 [mitochondrion] + transGroES_hepta -> 7 ADP C10H12N5O10P2 + b2925_m_GroEL.(7)ATP.transGroES + cisGroES_hepta

4180. b2925_fold_KJE_1
   DnaJ_dim + DnaK_mono.ATP + b2925 [mitochondrion] <-> b2925_m_DnaKJ_complex

4181. b2926_maturation1
   Def_mono + b2926 [aa] <-> b2926_def_cplx

4182. b2926_maturation2
   b2926_def_cplx + 2 H2O -> Def_mono_inact + b2926 [mitochondrion] + for + met-L

4183. b2926_fold_GroEL/ES_1
   GroEL.(7)ADP.cisGroES + 7 ATP C10H12N5O13P3 + b2926 [mitochondrion] + transGroES_hepta -> 7 ADP C10H12N5O10P2 + b2926_m_GroEL.(7)ATP.transGroES + cisGroES_hepta

4184. b2926_fold_KJE_1
   DnaJ_dim + DnaK_mono.ATP + b2926 [mitochondrion] <-> b2926_m_DnaKJ_complex

4185. b2926_fold_spon
   b2926 [mitochondrion] -> Pgk_mono

4186. b2927_maturation1
   Def_mono + Map_mono + b2927 [aa] <-> b2927_def_map_cplx

4187. b2927_maturation2
   b2927_def_map_cplx + 2 H2O -> Def_mono_inact + Map_mono_inact + b2927 [mitochondrion] + for + met-L

4188. b2927_fold_spon
   b2927 [mitochondrion] -> Epd_mono

4189. b2935_maturation1
   Def_mono + b2935 [aa] <-> b2935_def_cplx

4190. b2935_maturation2
   b2935_def_cplx + H2O -> Def_mono_inact + b2935 [mitochondrion] + for

4191. b2935_fold_KJE_1
   DnaJ_dim + DnaK_mono.ATP + b2935 [mitochondrion] <-> b2935_m_DnaKJ_complex

4192. b2935_fold_spon
   b2935 [mitochondrion] -> TktA_mono

4193. b2937_maturation1
   Def_mono + Map_mono + b2937 [aa] <-> b2937_def_map_cplx

4194. b2937_maturation2
   b2937_def_map_cplx + 2 H2O -> Def_mono_inact + Map_mono_inact + b2937 [mitochondrion] + for + met-L

4195. b2937_fold_spon
   b2937 [mitochondrion] -> SpeB_mono

4196. b2938_maturation1
   Def_mono + Map_mono + b2938 [aa] <-> b2938_def_map_cplx

4197. b2938_maturation2
   b2938_def_map_cplx + 2 H2O -> Def_mono_inact + Map_mono_inact + b2938 [mitochondrion] + for + met-L

4198. b2938_fold_spon
   b2938 [mitochondrion] -> SpeA_mono

4199. SpeA_export[p]
   SpeA_mono -> SpeA_mono [compartment p]

4200. ARGDCpp_SpeA[p]_A
   arg-L [compartment p] + H+ [compartment p] + SpeA_mono [compartment p] -> SpeA_arg-L[p]_cplx

4201. DM_SpeA_mono[p]
   SpeA_mono [compartment p] + DM_SpeA_mono[p]_ProtM_min_slack + 100000 DM_SpeA_mono[p]_ProtM_max_slack ->

4202. b2942_maturation1
   Def_mono + Map_mono + b2942 [aa] <-> b2942_def_map_cplx

4203. b2942_maturation2
   b2942_def_map_cplx + 2 H2O -> Def_mono_inact + Map_mono_inact + b2942 [mitochondrion] + for + met-L

4204. b2942_fold_GroEL/ES_1
   GroEL.(7)ADP.cisGroES + 7 ATP C10H12N5O13P3 + b2942 [mitochondrion] + transGroES_hepta -> 7 ADP C10H12N5O10P2 + b2942_m_GroEL.(7)ATP.transGroES + cisGroES_hepta

4205. b2943_maturation1
   Def_mono + Map_mono + b2943 [aa] <-> b2943_def_map_cplx

4206. b2943_maturation2
   b2943_def_map_cplx + 2 H2O -> Def_mono_inact + Map_mono_inact + b2943 [mitochondrion] + for + met-L

4207. b2943_fold_spon
   b2943 [mitochondrion] -> GalP_mono

4208. GalP_export[p]
   GalP_mono -> GalP_mono [compartment p]

4209. GALt2pp_GalP[p]_A
   gal [compartment p] + H+ [compartment p] + GalP_mono [compartment p] -> GalP_gal[p]_cplx

4210. GLCt2pp_GalP[p]_A
   glc-D [compartment p] + H+ [compartment p] + GalP_mono [compartment p] -> GalP_glc-D[p]_cplx

4211. DM_GalP_mono[p]
   GalP_mono [compartment p] + DM_GalP_mono[p]_ProtM_min_slack + 100000 DM_GalP_mono[p]_ProtM_max_slack ->

4212. b2946_maturation1
   Def_mono + Map_mono + b2946 [aa] <-> b2946_def_map_cplx

4213. b2946_maturation2
   b2946_def_map_cplx + 2 H2O -> Def_mono_inact + Map_mono_inact + b2946 [mitochondrion] + for + met-L

4214. b2946_fold_spon
   b2946 [mitochondrion] -> YggJ_mono

4215. b2947_maturation1
   Def_mono + b2947 [aa] <-> b2947_def_cplx

4216. b2947_maturation2
   b2947_def_cplx + H2O -> Def_mono_inact + b2947 [mitochondrion] + for

4217. b2947_fold_spon
   b2947 [mitochondrion] -> GshB_mono

4218. b2951_maturation1
   Def_mono + Map_mono + b2951 [aa] <-> b2951_def_map_cplx

4219. b2951_maturation2
   b2951_def_map_cplx + 2 H2O -> Def_mono_inact + Map_mono_inact + b2951 [mitochondrion] + for + met-L

4220. b2951_fold_spon
   b2951 [mitochondrion] -> YggS_mono

4221. b2952_maturation1
   Def_mono + Map_mono + b2952 [aa] <-> b2952_def_map_cplx

4222. b2952_maturation2
   b2952_def_map_cplx + 2 H2O -> Def_mono_inact + Map_mono_inact + b2952 [mitochondrion] + for + met-L

4223. b2952_fold_spon
   b2952 [mitochondrion] -> YggT_mono

4224. b2953_maturation1
   Def_mono + Map_mono + b2953 [aa] <-> b2953_def_map_cplx

4225. b2953_maturation2
   b2953_def_map_cplx + 2 H2O -> Def_mono_inact + Map_mono_inact + b2953 [mitochondrion] + for + met-L

4226. b2953_fold_spon
   b2953 [mitochondrion] -> YggU_mono

4227. b2954_maturation1
   Def_mono + Map_mono + b2954 [aa] <-> b2954_def_map_cplx

4228. b2954_maturation2
   b2954_def_map_cplx + 2 H2O -> Def_mono_inact + Map_mono_inact + b2954 [mitochondrion] + for + met-L

4229. b2954_fold_spon
   b2954 [mitochondrion] -> YggV_mono

4230. b2955_maturation1
   Def_mono + Map_mono + b2955 [aa] <-> b2955_def_map_cplx

4231. b2955_maturation2
   b2955_def_map_cplx + 2 H2O -> Def_mono_inact + Map_mono_inact + b2955 [mitochondrion] + for + met-L

4232. b2955_fold_spon
   b2955 [mitochondrion] -> YggW_mono

4233. b2957_fold_spon
   b2957 [mitochondrion] -> AnsB_mono

4234. AnsB_export[p]
   AnsB_mono -> AnsB_mono [compartment p]

4235. ASNNpp_AnsB[p]_A
   asn-L [compartment p] + H2O [compartment p] + AnsB_mono [compartment p] -> AnsB_asn-L[p]_cplx

4236. GLUNpp_AnsB[p]_A
   gln-L [compartment p] + H2O [compartment p] + AnsB_mono [compartment p] -> AnsB_gln-L[p]_cplx

4237. DM_AnsB_mono[p]
   AnsB_mono [compartment p] + DM_AnsB_mono[p]_ProtM_min_slack + 100000 DM_AnsB_mono[p]_ProtM_max_slack ->

4238. b2957_maturation1
   Def_mono + Map_mono + b2957 [aa] <-> b2957_def_map_cplx

4239. b2959_maturation1
   Def_mono + Map_mono + b2959 [aa] <-> b2959_def_map_cplx

4240. b2959_maturation2
   b2959_def_map_cplx + 2 H2O -> Def_mono_inact + Map_mono_inact + b2959 [mitochondrion] + for + met-L

4241. b2959_fold_spon
   b2959 [mitochondrion] -> YggL_mono

4242. b2960_maturation1
   Def_mono + Map_mono + b2960 [aa] <-> b2960_def_map_cplx

4243. b2960_maturation2
   b2960_def_map_cplx + 2 H2O -> Def_mono_inact + Map_mono_inact + b2960 [mitochondrion] + for + met-L

4244. b2960_fold_GroEL/ES_1
   GroEL.(7)ADP.cisGroES + 7 ATP C10H12N5O13P3 + b2960 [mitochondrion] + transGroES_hepta -> 7 ADP C10H12N5O10P2 + b2960_m_GroEL.(7)ATP.transGroES + cisGroES_hepta

4245. b2961_maturation1
   Def_mono + Map_mono + b2961 [aa] <-> b2961_def_map_cplx

4246. b2961_maturation2
   b2961_def_map_cplx + 2 H2O -> Def_mono_inact + Map_mono_inact + b2961 [mitochondrion] + for + met-L

4247. b2961_fold_spon
   b2961 [mitochondrion] -> MutY_mono

4248. b2962_maturation1
   Def_mono + Map_mono + b2962 [aa] <-> b2962_def_map_cplx

4249. b2962_maturation2
   b2962_def_map_cplx + 2 H2O -> Def_mono_inact + Map_mono_inact + b2962 [mitochondrion] + for + met-L

4250. b2962_fold_spon
   b2962 [mitochondrion] -> YggX_mono

4251. b2963_fold_spon
   b2963 [mitochondrion] -> MltC_mono

4252. MltC_export[p]
   MltC_mono -> MltC_mono [compartment p]

4253. MLTGY1pp_MltC[p]_A
   Two linked disacharide tetrapeptide murein units (uncrosslinked, middle of chain) [compartment p] + MltC_mono [compartment p] -> MltC_murein4p4p[p]_cplx

4254. MLTGY2pp_MltC[p]_A
   Two linked disacharide tetrapeptide and tripeptide murein units (uncrosslinked, middle of chain) [compartment p] + MltC_mono [compartment p] -> MltC_murein4p3p[p]_cplx

4255. MLTGY3pp_MltC[p]_A
   Two linked disacharide tripeptide murein units (uncrosslinked, middle of chain) [compartment p] + MltC_mono [compartment p] -> MltC_murein3p3p[p]_cplx

4256. MLTGY4pp_MltC[p]_A
   murein4px4p4p [compartment p] + MltC_mono [compartment p] -> MltC_murein4px4p4p[p]_cplx

4257. DM_MltC_mono[p]
   MltC_mono [compartment p] + DM_MltC_mono[p]_ProtM_min_slack + 100000 DM_MltC_mono[p]_ProtM_max_slack ->

4258. b2963_maturation1
   Def_mono + Map_mono + b2963 [aa] <-> b2963_def_map_cplx

4259. b2964_maturation1
   Def_mono + Map_mono + b2964 [aa] <-> b2964_def_map_cplx

4260. b2964_maturation2
   b2964_def_map_cplx + 2 H2O -> Def_mono_inact + Map_mono_inact + b2964 [mitochondrion] + for + met-L

4261. b2964_fold_spon
   b2964 [mitochondrion] -> NupG_mono

4262. NupG_export[p]
   NupG_mono -> NupG_mono [compartment p]

4263. ADNt2pp_NupG[p]_A
   adn [compartment p] + H+ [compartment p] + NupG_mono [compartment p] -> NupG_adn[p]_cplx

4264. CYTDt2pp_NupG[p]_A
   cytd [compartment p] + H+ [compartment p] + NupG_mono [compartment p] -> NupG_cytd[p]_cplx

4265. DCYTt2pp_NupG[p]_A
   dcyt [compartment p] + H+ [compartment p] + NupG_mono [compartment p] -> NupG_dcyt[p]_cplx

4266. DGSNt2pp_NupG[p]_A
   dgsn [compartment p] + H+ [compartment p] + NupG_mono [compartment p] -> NupG_dgsn[p]_cplx

4267. DINSt2pp_NupG[p]_A
   din [compartment p] + H+ [compartment p] + NupG_mono [compartment p] -> NupG_din[p]_cplx

4268. GSNt2pp_NupG[p]_A
   gsn [compartment p] + H+ [compartment p] + NupG_mono [compartment p] -> NupG_gsn[p]_cplx

4269. INSt2pp_NupG[p]_A
   H+ [compartment p] + ins [compartment p] + NupG_mono [compartment p] -> NupG_ins[p]_cplx

4270. THMDt2pp_NupG[p]_A
   H+ [compartment p] + thymd [compartment p] + NupG_mono [compartment p] -> NupG_thymd[p]_cplx

4271. URIt2pp_NupG[p]_A
   H+ [compartment p] + uri [compartment p] + NupG_mono [compartment p] -> NupG_uri[p]_cplx

4272. DADNt2pp_NupG[p]_A
   dad-2 [compartment p] + H+ [compartment p] + NupG_mono [compartment p] -> NupG_dad-2[p]_cplx

4273. DURIt2pp_NupG[p]_A
   duri [compartment p] + H+ [compartment p] + NupG_mono [compartment p] -> NupG_duri[p]_cplx

4274. DM_NupG_mono[p]
   NupG_mono [compartment p] + DM_NupG_mono[p]_ProtM_min_slack + 100000 DM_NupG_mono[p]_ProtM_max_slack ->

4275. b2965_maturation1
   Def_mono + Map_mono + b2965 [aa] <-> b2965_def_map_cplx

4276. b2965_maturation2
   b2965_def_map_cplx + 2 H2O -> Def_mono_inact + Map_mono_inact + b2965 [mitochondrion] + for + met-L

4277. b2965_fold_spon
   b2965 [mitochondrion] -> SpeC_mono

4278. b2975_maturation1
   Def_mono + Map_mono + b2975 [aa] <-> b2975_def_map_cplx

4279. b2975_maturation2
   b2975_def_map_cplx + 2 H2O -> Def_mono_inact + Map_mono_inact + b2975 [mitochondrion] + for + met-L

4280. b2975_fold_spon
   b2975 [mitochondrion] -> YghK_mono

4281. YghK_export[p]
   YghK_mono -> YghK_mono [compartment p]

4282. D_LACt2pp_YghK[p]_A
   H+ [compartment p] + lac-D [compartment p] + YghK_mono [compartment p] -> YghK_lac-D[p]_cplx

4283. D_LACt2pp_YghK[p]_E
   H+ + lac-D + YghK_mono [compartment p] -> YghK_lac-D_cplx_R

4284. GLYCLTt2rpp_YghK[p]_A
   Glycolate C2H3O3 [compartment p] + H+ [compartment p] + YghK_mono [compartment p] -> YghK_glyclt[p]_cplx

4285. GLYCLTt2rpp_YghK[p]_E
   H+ + Glycolate C2H3O3 + YghK_mono [compartment p] -> YghK_glyclt_cplx_R

4286. L_LACt2rpp_YghK[p]_A
   H+ [compartment p] + lac-L [compartment p] + YghK_mono [compartment p] -> YghK_lac-L[p]_cplx

4287. L_LACt2rpp_YghK[p]_E
   H+ + lac-L + YghK_mono [compartment p] -> YghK_lac-L_cplx_R

4288. DM_YghK_mono[p]
   YghK_mono [compartment p] + DM_YghK_mono[p]_ProtM_min_slack + 100000 DM_YghK_mono[p]_ProtM_max_slack ->

4289. b2976_maturation1
   Def_mono + Map_mono + b2976 [aa] <-> b2976_def_map_cplx

4290. b2976_maturation2
   b2976_def_map_cplx + 2 H2O -> Def_mono_inact + Map_mono_inact + b2976 [mitochondrion] + for + met-L

4291. b2976_fold_spon
   b2976 [mitochondrion] -> GlcB_mono

4292. b2977_maturation1
   Def_mono + Map_mono + b2977 [aa] <-> b2977_def_map_cplx

4293. b2977_maturation2
   b2977_def_map_cplx + 2 H2O -> Def_mono_inact + Map_mono_inact + b2977 [mitochondrion] + for + met-L

4294. b2977_fold_spon
   b2977 [mitochondrion] -> GlcG_mono

4295. b2979_maturation1
   Def_mono + Map_mono + b2979 [aa] <-> b2979_def_map_cplx

4296. b2979_maturation2
   b2979_def_map_cplx + 2 H2O -> Def_mono_inact + Map_mono_inact + b2979 [mitochondrion] + for + met-L

4297. b2979_fold_spon
   b2979 [mitochondrion] -> GlcD_mono

4298. b2987_maturation1
   Def_mono + Map_mono + b2987 [aa] <-> b2987_def_map_cplx

4299. b2987_maturation2
   b2987_def_map_cplx + 2 H2O -> Def_mono_inact + Map_mono_inact + b2987 [mitochondrion] + for + met-L

4300. b2987_fold_spon
   b2987 [mitochondrion] -> PitB_mono

4301. PitB_export[p]
   PitB_mono -> PitB_mono [compartment p]

4302. PIt2rpp_PitB[p]_A
   H+ [compartment p] + Phosphate [compartment p] + PitB_mono [compartment p] -> PitB_pi[p]_cplx

4303. PIt2rpp_PitB[p]_E
   H+ + Phosphate + PitB_mono [compartment p] -> PitB_pi_cplx_R

4304. DM_PitB_mono[p]
   PitB_mono [compartment p] + DM_PitB_mono[p]_ProtM_min_slack + 100000 DM_PitB_mono[p]_ProtM_max_slack ->

4305. b2988_maturation1
   Def_mono + Map_mono + b2988 [aa] <-> b2988_def_map_cplx

4306. b2988_maturation2
   b2988_def_map_cplx + 2 H2O -> Def_mono_inact + Map_mono_inact + b2988 [mitochondrion] + for + met-L

4307. b2988_fold_spon
   b2988 [mitochondrion] -> Gss_mono

4308. b2990_maturation1
   Def_mono + Map_mono + b2990 [aa] <-> b2990_def_map_cplx

4309. b2990_maturation2
   b2990_def_map_cplx + 2 H2O -> Def_mono_inact + Map_mono_inact + b2990 [mitochondrion] + for + met-L

4310. b2990_fold_spon
   b2990 [mitochondrion] -> HybG_mono

4311. b2991_maturation1
   Def_mono + Map_mono + b2991 [aa] <-> b2991_def_map_cplx

4312. b2991_maturation2
   b2991_def_map_cplx + 2 H2O -> Def_mono_inact + Map_mono_inact + b2991 [mitochondrion] + for + met-L

4313. b2991_fold_spon
   b2991 [mitochondrion] -> HybF_mono

4314. b2992_maturation1
   Def_mono + Map_mono + b2992 [aa] <-> b2992_def_map_cplx

4315. b2992_maturation2
   b2992_def_map_cplx + 2 H2O -> Def_mono_inact + Map_mono_inact + b2992 [mitochondrion] + for + met-L

4316. b2992_fold_spon
   b2992 [mitochondrion] -> HybE_mono

4317. b2993_maturation1
   Def_mono + Map_mono + b2993 [aa] <-> b2993_def_map_cplx

4318. b2993_maturation2
   b2993_def_map_cplx + 2 H2O -> Def_mono_inact + Map_mono_inact + b2993 [mitochondrion] + for + met-L

4319. b2993_fold_spon
   b2993 [mitochondrion] -> HybD_mono

4320. b2994_maturation1
   Def_mono + Map_mono + b2994 [aa] <-> b2994_def_map_cplx

4321. b2994_maturation2
   b2994_def_map_cplx + 2 H2O -> Def_mono_inact + Map_mono_inact + b2994 [mitochondrion] + for + met-L

4322. b2994_fold_spon
   b2994 [mitochondrion] -> HybC_mono

4323. b2995_maturation1
   Def_mono + Map_mono + b2995 [aa] <-> b2995_def_map_cplx

4324. b2995_maturation2
   b2995_def_map_cplx + 2 H2O -> Def_mono_inact + Map_mono_inact + b2995 [mitochondrion] + for + met-L

4325. b2995_fold_spon
   b2995 [mitochondrion] -> HybB_mono

4326. b2996_fold_spon
   b2996 [mitochondrion] -> HybA_mono

4327. b2996_maturation1
   Def_mono + Map_mono + b2996 [aa] <-> b2996_def_map_cplx

4328. b2997_fold_spon
   b2997 [mitochondrion] -> HybO_mono

4329. b2997_maturation1
   Def_mono + b2997 [aa] <-> b2997_def_cplx

4330. b3001_maturation1
   Def_mono + Map_mono + b3001 [aa] <-> b3001_def_map_cplx

4331. b3001_maturation2
   b3001_def_map_cplx + 2 H2O -> Def_mono_inact + Map_mono_inact + b3001 [mitochondrion] + for + met-L

4332. b3001_fold_spon
   b3001 [mitochondrion] -> YghZ_mono

4333. b3005_maturation1
   Def_mono + Map_mono + b3005 [aa] <-> b3005_def_map_cplx

4334. b3005_maturation2
   b3005_def_map_cplx + 2 H2O -> Def_mono_inact + Map_mono_inact + b3005 [mitochondrion] + for + met-L

4335. b3005_fold_spon
   b3005 [mitochondrion] -> ExbD_mono

4336. b3006_maturation1
   Def_mono + b3006 [aa] <-> b3006_def_cplx

4337. b3006_maturation2
   b3006_def_cplx + 2 H2O -> Def_mono_inact + b3006 [mitochondrion] + for + met-L

4338. b3006_fold_spon
   b3006 [mitochondrion] -> ExbB_mono

4339. b3008_maturation1
   Def_mono + Map_mono + b3008 [aa] <-> b3008_def_map_cplx

4340. b3008_maturation2
   b3008_def_map_cplx + 2 H2O -> Def_mono_inact + Map_mono_inact + b3008 [mitochondrion] + for + met-L

4341. b3008_fold_spon
   b3008 [mitochondrion] -> MetC_mono

4342. b3012_maturation1
   Def_mono + Map_mono + b3012 [aa] <-> b3012_def_map_cplx

4343. b3012_maturation2
   b3012_def_map_cplx + 2 H2O -> Def_mono_inact + Map_mono_inact + b3012 [mitochondrion] + for + met-L

4344. b3012_fold_spon
   b3012 [mitochondrion] -> DkgA_mono

4345. b3018_maturation1
   Def_mono + b3018 [aa] <-> b3018_def_cplx

4346. b3018_maturation2
   b3018_def_cplx + H2O -> Def_mono_inact + b3018 [mitochondrion] + for

4347. b3018_fold_spon
   b3018 [mitochondrion] -> PlsC_mono

4348. b3028_maturation1
   Def_mono + Map_mono + b3028 [aa] <-> b3028_def_map_cplx

4349. b3028_maturation2
   b3028_def_map_cplx + 2 H2O -> Def_mono_inact + Map_mono_inact + b3028 [mitochondrion] + for + met-L

4350. b3028_fold_spon
   b3028 [mitochondrion] -> MdaB_mono

4351. b3029_maturation1
   Def_mono + b3029 [aa] <-> b3029_def_cplx

4352. b3029_maturation2
   b3029_def_cplx + H2O -> Def_mono_inact + b3029 [mitochondrion] + for

4353. b3029_fold_spon
   b3029 [mitochondrion] -> YgiN_mono

4354. b3040_maturation1
   Def_mono + Map_mono + b3040 [aa] <-> b3040_def_map_cplx

4355. b3040_maturation2
   b3040_def_map_cplx + 2 H2O -> Def_mono_inact + Map_mono_inact + b3040 [mitochondrion] + for + met-L

4356. b3040_fold_spon
   b3040 [mitochondrion] -> YgiE_mono

4357. YgiE_export[p]
   YgiE_mono -> YgiE_mono [compartment p]

4358. CD2tpp_YgiE[p]_A
   cd2 [compartment p] + YgiE_mono [compartment p] -> YgiE_cd2[p]_cplx

4359. COBALT2tpp_YgiE[p]_A
   Co2+ [compartment p] + YgiE_mono [compartment p] -> YgiE_cobalt2[p]_cplx

4360. CU2tpp_YgiE[p]_A
   cu2 [compartment p] + YgiE_mono [compartment p] -> YgiE_cu2[p]_cplx

4361. FE2tpp_YgiE[p]_A
   fe2 [compartment p] + YgiE_mono [compartment p] -> YgiE_fe2[p]_cplx

4362. MN2tpp_YgiE[p]_A
   mn2 [compartment p] + YgiE_mono [compartment p] -> YgiE_mn2[p]_cplx

4363. ZN2tpp_YgiE[p]_A
   zn2 [compartment p] + YgiE_mono [compartment p] -> YgiE_zn2[p]_cplx

4364. DM_YgiE_mono[p]
   YgiE_mono [compartment p] + DM_YgiE_mono[p]_ProtM_min_slack + 100000 DM_YgiE_mono[p]_ProtM_max_slack ->

4365. b3041_maturation1
   Def_mono + b3041 [aa] <-> b3041_def_cplx

4366. b3041_maturation2
   b3041_def_cplx + H2O -> Def_mono_inact + b3041 [mitochondrion] + for

4367. b3041_fold_spon
   b3041 [mitochondrion] -> RibB_mono

4368. b3052_maturation1
   Def_mono + Map_mono + b3052 [aa] <-> b3052_def_map_cplx

4369. b3052_maturation2
   b3052_def_map_cplx + 2 H2O -> Def_mono_inact + Map_mono_inact + b3052 [mitochondrion] + for + met-L

4370. b3052_fold_spon
   b3052 [mitochondrion] -> RfaE_mono

4371. b3057_maturation1
   Def_mono + Map_mono + b3057 [aa] <-> b3057_def_map_cplx

4372. b3057_maturation2
   b3057_def_map_cplx + 2 H2O -> Def_mono_inact + Map_mono_inact + b3057 [mitochondrion] + for + met-L

4373. b3057_fold_spon
   b3057 [mitochondrion] -> BacA_mono

4374. BacA_export[p]
   BacA_mono -> BacA_mono [compartment p]

4375. UDCPDPpp_BacA[p]_A
   H2O [compartment p] + Undecaprenyl diphosphate [compartment p] + BacA_mono [compartment p] -> BacA_udcpdp[p]_cplx

4376. DM_BacA_mono[p]
   BacA_mono [compartment p] + DM_BacA_mono[p]_ProtM_min_slack + 100000 DM_BacA_mono[p]_ProtM_max_slack ->

4377. b3058_maturation1
   Def_mono + b3058 [aa] <-> b3058_def_cplx

4378. b3058_maturation2
   b3058_def_cplx + H2O -> Def_mono_inact + b3058 [mitochondrion] + for

4379. b3058_fold_spon
   b3058 [mitochondrion] -> FolB_mono

4380. b3061_maturation1
   Def_mono + Map_mono + b3061 [aa] <-> b3061_def_map_cplx

4381. b3061_maturation2
   b3061_def_map_cplx + 2 H2O -> Def_mono_inact + Map_mono_inact + b3061 [mitochondrion] + for + met-L

4382. b3061_fold_spon
   b3061 [mitochondrion] -> TtdA_mono

4383. b3062_maturation1
   Def_mono + Map_mono + b3062 [aa] <-> b3062_def_map_cplx